Cardiolipin Biosynthesis CL(18:0/20:2(11Z,14Z)/20:5(5Z,8Z,11Z,14Z,17Z)/16:0) (SMP0213122)

Organism: Homo sapiens
Category: Metabolite Pathway / Metabolic

Description
Cardiolipin (CL) is an important component of the inner mitochondrial membrane where it constitutes about 20% of the total lipid composition. It is essential for the optimal function of numerous enzymes that are involved in mitochondrial energy metabolism (Wikipedia). Cardiolipin biosynthesis occurs mainly in the mitochondria, but there also exists an alternative synthesis route for CDP-diacylglycerol that takes place in the endoplasmic reticulum. This second route may supplement this pathway. All membrane-localized enzymes are coloured dark green in the image. First, dihydroxyacetone phosphate (or glycerone phosphate) from glycolysis is used by the cytosolic enzyme glycerol-3-phosphate dehydrogenase [NAD(+)] to synthesize sn-glycerol 3-phosphate. Second, the mitochondrial outer membrane enzyme glycerol-3-phosphate acyltransferase esterifies an acyl-group to the sn-1 position of sn-glycerol 3-phosphate to form 1-acyl-sn-glycerol 3-phosphate (lysophosphatidic acid or LPA). Third, the enzyme 1-acyl-sn-glycerol-3-phosphate acyltransferase converts LPA into phosphatidic acid (PA or 1,2-diacyl-sn-glycerol 3-phosphate) by esterifying an acyl-group to the sn-2 position of the glycerol backbone. PA is then transferred to the inner mitochondrial membrane to continue cardiolipin synthesis. Fourth, magnesium-dependent phosphatidate cytidylyltransferase catalyzes the conversion of PA into CDP-diacylglycerol. Fifth, CDP-diacylglycerol--glycerol-3-phosphate 3-phosphatidyltransferase synthesizes phosphatidylglycerophosphate (PGP). Sixth, phosphatidylglycerophosphatase and protein-tyrosine phosphatase dephosphorylates PGP to form phosphatidylglycerol (PG). Last, cardiolipin synthase catalyzes the synthesis of cardiolipin by transferring a phosphatidyl group from a second CDP-diacylglycerol to PG. It requires a divalent metal cation cofactor.

Reactions among these elements
1. Dihydroxyacetone phosphate + NADH => Glycerol 3-phosphate + NAD; catalysed by Glycerol-3-phosphate dehydrogenase [NAD(+)], cytoplasmic (GPD1)
2. LysoPA(18:0/0:0) + Eicosadienoyl-CoA => Coenzyme A + PA(18:0/20:2(11Z,14Z)); catalysed by 1-Acyl-sn-glycerol-3-phosphate acyltransferase epsilon

Proteins
Glycerol-3-phosphate dehydrogenase [NAD(+)], cytoplasmic (GPD1, P21695); 1-Acyl-sn-glycerol-3-phosphate acyltransferase epsilon (AGPAT5, Q9NUQ2); Phosphatidate cytidylyltransferase 2 (CDS2, O95674); CDP-diacylglycerol--glycerol-3-phosphate 3-phosphatidyltransferase, mitochondrial (PGS1, Q32NB8); Phosphatidylglycerophosphatase and protein-tyrosine phosphatase 1 (PTPMT1, Q8WUK0); Cardiolipin synthase (CRLS1, Q9UJA2); Glycerol-3-phosphate acyltransferase

Genes in the diagram
GPAM

Metabolites
Coenzyme A; Cytidine monophosphate; Cytidine triphosphate; Dihydroxyacetone phosphate; Eicosadienoyl-CoA; Glycerol 3-phosphate; Heptadecanoyl-CoA; Hydrogen Ion; LysoPA(18:0/0:0); NAD; NADH; PA(18:0/20:2(11Z,14Z)); PG(16:0/16:0); Phosphate; Pyrophosphate; Water

References
PMID 16678169, PMID 21173190, PMID 22409430, PMID 18238778, PMID 16460752, PMID 24549054, PMID 7772607, PMID 14702039, PMID 17974005